Pentose and glucuronate interconversions in Neisseria gonorrhoeae TCDC-NG08107
Subsystem of Path2Models BMID000000142191, a genome-scale metabolic model of Neisseria gonorrhoeae TCDC-NG08107. It holds 2 reactions and 2 genes.
The model assigns no subsystems; reactions are grouped by the KEGG pathway of their KEGG reaction, so a group may be only a fragment of its pathway. Arrows are two-way because the pipeline did not curate directions.

reaction | equation | compartment | EC | gene rule | PMID
MNXR4653_i: D-Ribulose-5-phosphate 3-epimerase | D-xylulose 5-phosphate(2-) <-> D-ribulose 5-phosphate(2-) | intracellular | 5.1.3.1 | NGTW08_0855 | -
MNXR37123_i: UTP:alpha-D-glucose-1-phosphate uridylyltransferase | H(+) + diphosphate(3-) + UDP-D-glucose(2-) <-> H(+) + UTP (3-) + alpha-D-glucose 1-phosphate(2-) | intracellular | 2.7.7.9 | NGTW08_0258 | -

Genes: NGTW08_0855, NGTW08_0258